Fatty Acid Degradation in an organism or community that the file does not name
Subsystem of Halomonas_RASTV3 (EnuhBlaise/Halomonas-elongata-Genome-Scale-Model), a genome-scale metabolic model of an organism or community that the file does not name. It holds 3 reactions and 4 genes.
The model file names no subsystems; reactions are grouped by the subsystem or pathway that their identifiers have in BiGG, VMH, KEGG or MetaCyc, so a group may be only a fragment of its pathway.

1. Acyl-CoA dehydrogenase (butanoyl-CoA) (ACOAD1), EC 1.3.99.2
   Crotonoyl-CoA + H+ + NADH -> Butanoyl-CoA + NAD+  (cytosol)
   Genes: fig_6666666_879901_peg_403

2. Acyl-CoA dehydrogenase (hexanoyl-CoA) (ACOAD2), EC 1.3.1.44
   H+ + Trans-Hex-2-enoyl-CoA + NADH -> Hexanoyl-CoA (n-C6:0CoA) + NAD+  (cytosol)
   Genes: fig_6666666_879901_peg_3738 or fig_6666666_879901_peg_403

3. Fatty acid  CoA ligase  tetradecanoate (FACOAL140)
   ATP + CoA + Tetradecanoate (n-C14:0) -> AMP + Diphosphate + Tetradecanoyl-CoA (n-C14:0CoA)  (cytosol)
   Genes: fig_6666666_879901_peg_1281 or fig_6666666_879901_peg_405

Genes: fig_6666666_879901_peg_403, fig_6666666_879901_peg_3738, fig_6666666_879901_peg_1281, fig_6666666_879901_peg_405